glyoxylate cycle in an organism or community that the file does not name
Subsystem of PJ (cumbof/muODE), a genome-scale metabolic model of an organism or community that the file does not name. It holds 10 reactions and 2 genes.

1. (S)-malate:NAD+ oxidoreductase (rxn00248_c0), EC 1.1.1.37
   NAD + L-Malate <-> H+ + NADH + Oxaloacetate  (cytosol)
   Genes: CP102285_1_2135

2. acetyl-CoA:oxaloacetate C-acetyltransferase (thioester-hydrolysing) (rxn00256_c0), EC 2.3.3.3, 2.3.3.16, 2.3.3.1
   H2O + Acetyl-CoA + Oxaloacetate -> H+ + CoA + Citrate  (cytosol)

3. citrate hydroxymutase (rxn00973_c0), EC 4.2.1.3
   Citrate <-> Isocitrate  (cytosol)
   Genes: CP102285_1_1483

4. isocitrate hydro-lyase (cis-aconitate-forming) (rxn01388_c0), EC 4.2.1.3
   Isocitrate <-> H2O + cis-Aconitate  (cytosol)
   Genes: CP102285_1_1483

5. citrate hydro-lyase (cis-aconitate-forming) (rxn00974_c0), EC 4.2.1.3
   Citrate <-> H2O + cis-Aconitate  (cytosol)
   Genes: CP102285_1_1483

6. isocitrate hydro-lyase (cis-aconitate-forming) (rxn15280_c0), EC 4.2.1.3
   D-threo-Isocitric acid <-> H2O + cis-Aconitate  (cytosol)
   Genes: CP102285_1_1483

7. isocitrate hydro-lyase (cis-aconitate-forming) (rxn15281_c0), EC 4.2.1.3
   D-erythro-Isocitric acid <-> H2O + cis-Aconitate  (cytosol)
   Genes: CP102285_1_1483

8. citrate hydroxymutase (rxn15171_c0), EC 4.2.1.3
   Citrate <-> D-threo-Isocitric acid  (cytosol)
   Genes: CP102285_1_1483

9. citrate hydroxymutase (rxn15172_c0), EC 4.2.1.3
   Citrate <-> D-erythro-Isocitric acid  (cytosol)
   Genes: CP102285_1_1483

10. 3-(3,5-Diiodo-4-hydroxyphenyl)lactate:NAD+ oxidoreductase (rxn02459_c0), EC 1.1.1.37
   NAD + 3-(3,5-Diiodo-4-hydroxyphenyl)lactate <-> H+ + NADH + 3,5-Diiodo-4-hydroxyphenylpyruvate  (cytosol)
   Genes: CP102285_1_2135

Genes: CP102285_1_2135, CP102285_1_1483